# Metabolic pathways - Conexibacter woesei (part 2 of 8)
KEGG pathway cwo01100
Organism: Conexibacter woesei (Prokaryotes > Bacteria > Actinomycetota > Conexibacter)
Projected from a reference pathway through KEGG orthologs, so not all of it need apply to this organism.

## Ornithine biosynthesis, glutamate => ornithine (module M00028, complete in this genome)
(3) N-Acetyl-L-glutamate 5-phosphate <=> N-Acetyl-L-glutamate 5-semialdehyde. N-Acetyl-L-glutamate 5-semialdehyde + Orthophosphate + NADP+ <=> N-Acetyl-L-glutamate 5-phosphate + NADPH + H+ (R03443, EC 1.2.1.38). Catalysed by N-acetyl-gamma-glutamyl-phosphate reductase: Cwoe_3615.
(4) N-Acetyl-L-glutamate 5-semialdehyde <=> N-Acetylornithine. N-Acetylornithine + 2-Oxoglutarate <=> N-Acetyl-L-glutamate 5-semialdehyde + L-Glutamate (R02283, EC 2.6.1.11). Catalysed by acetylornithine/N-succinyldiaminopimelate aminotransferase: Cwoe_3612.
(5) N-Acetylornithine <=> L-Ornithine. N-Acetylornithine + H2O <=> Acetate + L-Ornithine (R00669, EC 3.5.1.16). Catalysed by acetylornithine deacetylase: Cwoe_0810, Cwoe_2321, Cwoe_2784, Cwoe_2806, Cwoe_4015. Alternatively: N-Acetylornithine + L-Glutamate <=> L-Ornithine + N-Acetyl-L-glutamate (R02282, EC 2.3.1.35). Catalysed by glutamate N-acetyltransferase / amino-acid N-acetyltransferase: Cwoe_3614.

## NAD biosynthesis, aspartate => quinolinate => NAD (module M00115, complete in this genome)
(1) L-Aspartate <=> Iminoaspartate. L-Aspartate + Oxygen <=> Iminoaspartate + Hydrogen peroxide (R00481, EC 1.4.3.16). Catalysed by L-aspartate oxidase: Cwoe_1859.
(2) Iminoaspartate <=> Quinolinate. Quinolinate + 2 H2O + Orthophosphate <=> Iminoaspartate + Glycerone phosphate (R04292, EC 2.5.1.72). Catalysed by quinolinate synthase: Cwoe_4593.
(3) Quinolinate <=> Nicotinate D-ribonucleotide. Nicotinate D-ribonucleotide + Diphosphate + CO2 <=> Quinolinate + 5-Phospho-alpha-D-ribose 1-diphosphate (R03348, EC 2.4.2.19). Catalysed by nicotinate-nucleotide pyrophosphorylase (carboxylating): Cwoe_4594.
(4) Nicotinate D-ribonucleotide <=> Deamino-NAD+. ATP + Nicotinate D-ribonucleotide <=> Diphosphate + Deamino-NAD+ (R03005, EC 2.7.7.18). Catalysed by nicotinate-nucleotide adenylyltransferase: Cwoe_2673.
(5) Deamino-NAD+ <=> NAD+. ATP + Deamino-NAD+ + Ammonia <=> AMP + Diphosphate + NAD+ (R00189, EC 6.3.1.5). Catalysed by NAD+ synthase: Cwoe_5317. Alternatively: ATP + Deamino-NAD+ + L-Glutamine + H2O <=> AMP + Diphosphate + NAD+ + L-Glutamate (R00257, EC 6.3.5.1). Catalysed by NAD+ synthase (glutamine-hydrolysing): Cwoe_3480.

## Threonine biosynthesis, aspartate => homoserine => threonine (module M00018, complete in this genome)
(1) L-Aspartate <=> 4-Phospho-L-aspartate. Reaction R00480 (Cwoe_5290), as in step 1 of module M00527.
(2) 4-Phospho-L-aspartate <=> L-Aspartate 4-semialdehyde. Reaction R02291 (Cwoe_5289), as in step 2 of module M00527.
(3) L-Aspartate 4-semialdehyde <=> L-Homoserine. L-Homoserine + NAD+ <=> L-Aspartate 4-semialdehyde + NADH + H+ (R01773, EC 1.1.1.3). Catalysed by homoserine dehydrogenase: Cwoe_1792. Alternatively: L-Homoserine + NADP+ <=> L-Aspartate 4-semialdehyde + NADPH + H+ (R01775, EC 1.1.1.3). Catalysed by homoserine dehydrogenase: Cwoe_1792.
(4) L-Homoserine <=> O-Phospho-L-homoserine. ATP + L-Homoserine <=> ADP + O-Phospho-L-homoserine (R01771, EC 2.7.1.39). Catalysed by homoserine kinase: Cwoe_1794.
(5) O-Phospho-L-homoserine <=> L-Threonine. O-Phospho-L-homoserine + H2O <=> L-Threonine + Orthophosphate (R01466, EC 4.2.3.1). Catalysed by threonine synthase: Cwoe_1793, Cwoe_3191.

## Guanine ribonucleotide biosynthesis, IMP => GDP,GTP (module M00050, complete in this genome)
(1) IMP <=> Xanthosine 5'-phosphate. IMP + NAD+ + H2O <=> Xanthosine 5'-phosphate + NADH + H+ (R01130, EC 1.1.1.205). Catalysed by IMP dehydrogenase: Cwoe_1874.
(2) Xanthosine 5'-phosphate <=> GMP. ATP + Xanthosine 5'-phosphate + Ammonia <=> AMP + Diphosphate + GMP (R01230, EC 6.3.5.2). Catalysed by GMP synthase (glutamine-hydrolysing): Cwoe_1875. Alternatively: ATP + Xanthosine 5'-phosphate + L-Glutamine + H2O <=> AMP + Diphosphate + GMP + L-Glutamate (R01231, EC 6.3.5.2). Catalysed by GMP synthase (glutamine-hydrolysing): Cwoe_1875.
(3) GMP <=> GDP. ATP + GMP <=> ADP + GDP (R00332, EC 2.7.4.8). Catalysed by guanylate kinase: Cwoe_3208.
(4) GDP <=> GTP. ATP + GDP <=> ADP + GTP (R00330, EC 2.7.4.6). Catalysed by nucleoside-diphosphate kinase: Cwoe_2656.

## Pyrimidine ribonucleotide biosynthesis, UMP => UDP/UTP,CDP/CTP (module M00052, complete in this genome)
(1) UMP <=> UDP. ATP + UMP <=> ADP + UDP (R00158, EC 2.7.4.22). Catalysed by uridylate kinase: Cwoe_3515.
(2) UDP <=> UTP. ATP + UDP <=> ADP + UTP (R00156, EC 2.7.4.6). Catalysed by nucleoside-diphosphate kinase: Cwoe_2656.
(3) UTP <=> CTP. ATP + UTP + Ammonia <=> ADP + Orthophosphate + CTP (R00571, EC 6.3.4.2). Catalysed by CTP synthase: Cwoe_3086. Alternatively: ATP + UTP + L-Glutamine + H2O <=> ADP + Orthophosphate + CTP + L-Glutamate (R00573, EC 6.3.4.2). Catalysed by CTP synthase: Cwoe_3086.
(4) CTP <=> CDP. ATP + CDP <=> ADP + CTP (R00570, EC 2.7.4.6). Catalysed by nucleoside-diphosphate kinase: Cwoe_2656.

## Histidine degradation, histidine => N-formiminoglutamate => glutamate (module M00045, complete in this genome)
(1) L-Histidine <=> Urocanate. L-Histidine <=> Urocanate + Ammonia (R01168, EC 4.3.1.3). Catalysed by histidine ammonia-lyase: Cwoe_3642.
(2) Urocanate <=> 4-Imidazolone-5-propanoate. 4-Imidazolone-5-propanoate <=> Urocanate + H2O (R02914, EC 4.2.1.49). Catalysed by urocanate hydratase: Cwoe_3641.
(3) 4-Imidazolone-5-propanoate <=> N-Formimino-L-glutamate. 4-Imidazolone-5-propanoate + H2O <=> N-Formimino-L-glutamate (R02288, EC 3.5.2.7). Catalysed by imidazolonepropionase: Cwoe_3640.
(4) N-Formimino-L-glutamate <=> N-Formyl-L-glutamate. N-Formimino-L-glutamate + H2O <=> N-Formyl-L-glutamate + Ammonia (R02286, EC 3.5.3.13). Catalysed by formimidoylglutamate deiminase: Cwoe_3639.
(5) N-Formyl-L-glutamate <=> L-Glutamate. Reaction R00525. No gene is listed for this step.
* Alternative to steps 4-5: N-Formimino-L-glutamate <=> L-Glutamate. 5-Formiminotetrahydrofolate + L-Glutamate <=> Tetrahydrofolate + N-Formimino-L-glutamate (R02287, EC 2.1.2.5). Catalysed by glutamate formiminotransferase / 5-formyltetrahydrofolate cyclo-ligase: Cwoe_3011.

## Pantothenate biosynthesis, valine/L-aspartate => pantothenate (module M00119, complete in this genome)
(1) L-Valine <=> 3-Methyl-2-oxobutanoic acid. Reaction R01214 (Cwoe_0188, Cwoe_1218, Cwoe_3547, Cwoe_5918), as in step 5 of module M00019.
(2) 3-Methyl-2-oxobutanoic acid <=> 2-Dehydropantoate. 5,10-Methylenetetrahydrofolate + 3-Methyl-2-oxobutanoic acid + H2O <=> Tetrahydrofolate + 2-Dehydropantoate (R01226, EC 2.1.2.11). Catalysed by 3-methyl-2-oxobutanoate hydroxymethyltransferase: Cwoe_2889.
(3) 2-Dehydropantoate <=> (R)-Pantoate. (R)-Pantoate + NADP+ <=> 2-Dehydropantoate + NADPH + H+ (R02472, EC 1.1.1.169). Catalysed by 2-dehydropantoate 2-reductase: Cwoe_1046.
(4) New starting compound: L-Aspartate <=> beta-Alanine. L-Aspartate <=> beta-Alanine + CO2 (R00489, EC 4.1.1.11, 4.1.1.15). Catalysed by aspartate 1-decarboxylase: Cwoe_2890; glutamate decarboxylase: Cwoe_3467.
(5) (R)-Pantoate + beta-Alanine <=> Pantothenate. ATP + (R)-Pantoate + beta-Alanine <=> AMP + Diphosphate + Pantothenate (R02473, EC 6.3.2.1). Catalysed by pantoate--beta-alanine ligase: Cwoe_2891.

## Coenzyme A biosynthesis, pantothenate => CoA (module M00120, complete in this genome)
(1) Pantothenate <=> D-4'-Phosphopantothenate. ATP + Pantothenate <=> ADP + D-4'-Phosphopantothenate (R03018, EC 2.7.1.33). Catalysed by type III pantothenate kinase: Cwoe_1678.
(2) D-4'-Phosphopantothenate <=> (R)-4'-Phosphopantothenoyl-L-cysteine. CTP + D-4'-Phosphopantothenate + L-Cysteine <=> CMP + Diphosphate + (R)-4'-Phosphopantothenoyl-L-cysteine (R04231, EC 6.3.2.5). Catalysed by phosphopantothenoylcysteine decarboxylase / phosphopantothenate---cysteine ligase: Cwoe_3211.
(3) (R)-4'-Phosphopantothenoyl-L-cysteine <=> Pantetheine 4'-phosphate. (R)-4'-Phosphopantothenoyl-L-cysteine <=> Pantetheine 4'-phosphate + CO2 (R03269, EC 4.1.1.36). Catalysed by phosphopantothenoylcysteine decarboxylase / phosphopantothenate---cysteine ligase: Cwoe_3211.
(4) Pantetheine 4'-phosphate <=> Dephospho-CoA. ATP + Pantetheine 4'-phosphate <=> Diphosphate + Dephospho-CoA (R03035, EC 2.7.7.3). Catalysed by pantetheine-phosphate adenylyltransferase: Cwoe_3699.
(5) Dephospho-CoA <=> CoA. ATP + Dephospho-CoA <=> ADP + CoA (R00130, EC 2.7.1.24). Catalysed by dephospho-CoA kinase: Cwoe_2873.

## Biotin biosynthesis, pimeloyl-ACP/CoA => biotin (module M00123, complete in this genome)
(1) Pimeloyl-[acyl-carrier protein] <=> 8-Amino-7-oxononanoate. Pimeloyl-[acyl-carrier protein] + L-Alanine <=> 8-Amino-7-oxononanoate + Acyl-carrier protein + CO2 (R10124, EC 2.3.1.47). Catalysed by 8-amino-7-oxononanoate synthase: Cwoe_0424, Cwoe_1570, Cwoe_1635.
(2) New starting compound: Pimeloyl-CoA <=> 8-Amino-7-oxononanoate. Pimeloyl-CoA + L-Alanine <=> 8-Amino-7-oxononanoate + CoA + CO2 (R03210, EC 2.3.1.47). Catalysed by 8-amino-7-oxononanoate synthase: Cwoe_0424, Cwoe_1570, Cwoe_1635.
(3) 8-Amino-7-oxononanoate <=> 7,8-Diaminononanoate. S-Adenosyl-L-methionine + 8-Amino-7-oxononanoate <=> S-Adenosyl-4-methylthio-2-oxobutanoate + 7,8-Diaminononanoate (R03231, EC 2.6.1.62). Catalysed by adenosylmethionine---8-amino-7-oxononanoate aminotransferase: Cwoe_0421.
(4) 7,8-Diaminononanoate <=> Dethiobiotin. ATP + 7,8-Diaminononanoate + CO2 <=> ADP + Orthophosphate + Dethiobiotin (R03182, EC 6.3.3.3). Catalysed by dethiobiotin synthetase: Cwoe_1568.
(5) Dethiobiotin <=> Biotin. Dethiobiotin + Sulfur donor + 2 S-Adenosyl-L-methionine + 2 e- + 2 H+ <=> Biotin + 2 L-Methionine + 2 5'-Deoxyadenosine (R01078, EC 2.8.1.6). Catalysed by biotin synthase: Cwoe_0422, Cwoe_1571.

## Ketone body biosynthesis, acetyl-CoA => acetoacetate/3-hydroxybutyrate/acetone (module M00088, complete in this genome)
(1) Acetyl-CoA <=> Acetoacetyl-CoA. Reaction R00238 (Cwoe_0195, Cwoe_0305, Cwoe_1504, Cwoe_2056, Cwoe_2347, Cwoe_2359, Cwoe_4001, Cwoe_4643, Cwoe_4698, Cwoe_2064), as in step 28 of module M00087.
(2) Acetoacetyl-CoA + Acetyl-CoA <=> (S)-3-Hydroxy-3-methylglutaryl-CoA. (S)-3-Hydroxy-3-methylglutaryl-CoA + CoA <=> Acetyl-CoA + H2O + Acetoacetyl-CoA (R01978, EC 2.3.3.10). Catalysed by hydroxymethylglutaryl-CoA synthase: Cwoe_2055.
(3) (S)-3-Hydroxy-3-methylglutaryl-CoA <=> Acetoacetate + Acetyl-CoA. (S)-3-Hydroxy-3-methylglutaryl-CoA <=> Acetyl-CoA + Acetoacetate (R01360, EC 4.1.3.4). Catalysed by hydroxymethylglutaryl-CoA lyase: Cwoe_0233, Cwoe_3976, Cwoe_4125.
(4) Acetoacetate <=> (R)-3-Hydroxybutanoate. (R)-3-Hydroxybutanoate + NAD+ <=> Acetoacetate + NADH + H+ (R01361, EC 1.1.1.30). Catalysed by 3-hydroxybutyrate dehydrogenase: Cwoe_0126, Cwoe_4392.
(5) From the product of step 3: Acetoacetate <=> Acetone. Acetoacetate <=> Acetone + CO2 (R01366, EC 4.1.1.4). Catalysed by acetoacetate decarboxylase: Cwoe_0117.

## GDP-D-Rha4N biosynthesis, Fru-6P => GDP-D-Rha4N (module M01006, complete in this genome)
(1) D-Fructose 6-phosphate <=> D-Mannose 6-phosphate. D-Mannose 6-phosphate <=> D-Fructose 6-phosphate (R00772, EC 5.3.1.8). Catalysed by mannose-6-phosphate isomerase: Cwoe_0298; glucose/mannose-6-phosphate isomerase: Cwoe_4612.
(2) D-Mannose 6-phosphate <=> D-Mannose 1-phosphate (R01818, EC 5.4.2.8). Catalysed by phosphomannomutase: Cwoe_3174.
(3) D-Mannose 1-phosphate <=> GDP-mannose. GTP + D-Mannose 1-phosphate <=> Diphosphate + GDP-mannose (R00885, EC 2.7.7.13). Catalysed by mannose-1-phosphate guanylyltransferase: Cwoe_4603, Cwoe_4613.
(4) GDP-mannose <=> GDP-4-dehydro-6-deoxy-D-mannose. GDP-mannose <=> GDP-4-dehydro-6-deoxy-D-mannose + H2O (R00888, EC 4.2.1.47). Catalysed by GDPmannose 4,6-dehydratase: Cwoe_5495, Cwoe_5497.
(5) GDP-4-dehydro-6-deoxy-D-mannose <=> GDP-4-amino-4,6-dideoxy-alpha-D-mannose. GDP-4-amino-4,6-dideoxy-alpha-D-mannose + 2-Oxoglutarate <=> GDP-4-dehydro-6-deoxy-D-mannose + L-Glutamate (R10460, EC 2.6.1.102). Catalysed by perosamine synthetase: Cwoe_1546, Cwoe_3545.

## GABA (gamma-Aminobutyrate) shunt (module M00027, complete in this genome)
(1) L-Glutamate <=> 4-Aminobutanoate. L-Glutamate <=> 4-Aminobutanoate + CO2 (R00261, EC 4.1.1.15). Catalysed by glutamate decarboxylase: Cwoe_3467.
(2) 4-Aminobutanoate <=> Succinate semialdehyde. 4-Aminobutanoate + 2-Oxoglutarate <=> Succinate semialdehyde + L-Glutamate (R01648, EC 2.6.1.19). Catalysed by 4-aminobutyrate aminotransferase: Cwoe_4042.
(3) Succinate semialdehyde <=> Succinate. Succinate semialdehyde + NAD+ + H2O <=> Succinate + NADH + H+ (R00713, EC 1.2.1.16). Catalysed by succinate-semialdehyde dehydrogenase / glutarate-semialdehyde dehydrogenase: Cwoe_2927. Alternatively: Succinate semialdehyde + NADP+ + H2O <=> Succinate + NADPH + H+ (R00714, EC 1.2.1.16, 1.2.1.79). Catalysed by succinate-semialdehyde dehydrogenase / glutarate-semialdehyde dehydrogenase: Cwoe_2927.

## Methionine degradation (module M00035, complete in this genome)
(1) L-Methionine <=> S-Adenosyl-L-methionine. Orthophosphate + Diphosphate + S-Adenosyl-L-methionine <=> ATP + L-Methionine + H2O (R00177, EC 2.5.1.6). Catalysed by S-adenosylmethionine synthetase: Cwoe_3729, Cwoe_4357.
(2) S-Adenosyl-L-methionine <=> S-Adenosyl-L-homocysteine. S-Adenosyl-L-methionine + DNA cytosine <=> S-Adenosyl-L-homocysteine + 5-Methylcytosine in DNA (R04858, EC 2.1.1.37). Catalysed by DNA (cytosine-5)-methyltransferase 1: Cwoe_5064.
(3) S-Adenosyl-L-homocysteine <=> L-Homocysteine. S-Adenosyl-L-homocysteine + H2O <=> Adenosine + L-Homocysteine (R00192, EC 3.13.2.1). Catalysed by adenosylhomocysteinase: Cwoe_4356, Cwoe_4609, Cwoe_4610.
(4) L-Serine + L-Homocysteine <=> L-Cystathionine. L-Serine + L-Homocysteine <=> L-Cystathionine + H2O (R01290, EC 4.2.1.22). Catalysed by cystathionine beta-synthase: Cwoe_0908.

## Adenine ribonucleotide biosynthesis, IMP => ADP,ATP (module M00049, complete in this genome)
(1) IMP <=> N6-(1,2-Dicarboxyethyl)-AMP. GTP + IMP + L-Aspartate <=> GDP + Orthophosphate + N6-(1,2-Dicarboxyethyl)-AMP (R01135, EC 6.3.4.4). Catalysed by adenylosuccinate synthase: Cwoe_5915.
(2) N6-(1,2-Dicarboxyethyl)-AMP <=> AMP. N6-(1,2-Dicarboxyethyl)-AMP <=> Fumarate + AMP (R01083, EC 4.3.2.2). Catalysed by adenylosuccinate lyase: Cwoe_0818.
(3) AMP <=> ADP. ATP + AMP <=> 2 ADP (R00127, EC 2.7.4.3). Catalysed by adenylate kinase: Cwoe_1361.
(4) ADP <=> ATP. ATP + NDP <=> ADP + Nucleoside triphosphate (R00331, EC 2.7.4.6). Catalysed by nucleoside-diphosphate kinase: Cwoe_2656.

## Assimilatory sulfate reduction, sulfate => H2S (module M00176, complete in this genome)
(1) Sulfate <=> Adenylyl sulfate. ATP + Sulfate <=> Diphosphate + Adenylyl sulfate (R00529, EC 2.7.7.4). Catalysed by sulfate adenylyltransferase subunit 1: Cwoe_5536; sulfate adenylyltransferase subunit 2: Cwoe_5535.
(2) Adenylyl sulfate <=> 3'-Phosphoadenylyl sulfate. ATP + Adenylyl sulfate <=> ADP + 3'-Phosphoadenylyl sulfate (R00509, EC 2.7.1.25). Catalysed by adenylylsulfate kinase: Cwoe_5747.
(3) 3'-Phosphoadenylyl sulfate <=> Sulfite. Thioredoxin + 3'-Phosphoadenylyl sulfate <=> Thioredoxin disulfide + Sulfite + Adenosine 3',5'-bisphosphate (R02021, EC 1.8.4.8). Catalysed by phosphoadenosine phosphosulfate reductase: Cwoe_5533.
(4) Sulfite <=> Hydrogen sulfide. Hydrogen sulfide + 6 Oxidized ferredoxin + 3 H2O <=> Sulfite + 6 Reduced ferredoxin + 6 H+ (R00859, EC 1.8.7.1). Catalysed by sulfite reductase (ferredoxin): Cwoe_5531.

## Betaine biosynthesis, choline => betaine (module M00555, complete in this genome)
(1) Choline <=> Betaine aldehyde. Choline + NAD+ <=> Betaine aldehyde + NADH + H+ (R08557, EC 1.1.1.1). Catalysed by choline dehydrogenase: Cwoe_4413. Alternatively: Choline + NADP+ <=> Betaine aldehyde + NADPH + H+ (R08558, EC 1.1.1.1). Catalysed by choline dehydrogenase: Cwoe_4413.
(2) Betaine aldehyde <=> Betaine. Betaine aldehyde + NAD+ + H2O <=> Betaine + NADH + 2 H+ (R02565, EC 1.2.1.8). Catalysed by betaine-aldehyde dehydrogenase: Cwoe_1552, Cwoe_2110, Cwoe_2245, Cwoe_4093. Alternatively: Betaine aldehyde + NADP+ + H2O <=> Betaine + NADPH + 2 H+ (R02566, EC 1.2.1.8). Catalysed by betaine-aldehyde dehydrogenase: Cwoe_1552, Cwoe_2110, Cwoe_2245, Cwoe_4093.

## Glycine cleavage system (module M00621, complete in this genome)
(1) Glycine + Lipoylprotein <=> [Protein]-S8-aminomethyldihydrolipoyllysine + CO2 (R03425, EC 1.4.4.2). Catalysed by glycine cleavage system P protein (glycine dehydrogenase) subunit 1: Cwoe_3754; glycine cleavage system P protein (glycine dehydrogenase) subunit 2: Cwoe_3753.
(2) [Protein]-S8-aminomethyldihydrolipoyllysine + Tetrahydrofolate <=> Dihydrolipoylprotein + 5,10-Methylenetetrahydrofolate + Ammonia (R04125, EC 2.1.2.10). Catalysed by glycine cleavage system T protein (aminomethyltransferase): Cwoe_3756.
(3) Dihydrolipoylprotein <=> Lipoylprotein. Dihydrolipoylprotein + NAD+ <=> Lipoylprotein + NADH + H+ (R03815, EC 1.8.1.4). Catalysed by dihydrolipoyl dehydrogenase: Cwoe_0768, Cwoe_4396.
(4) From the substrate of step 2: Glycine + Tetrahydrofolate <=> Ammonia + 5,10-Methylenetetrahydrofolate. Glycine + Tetrahydrofolate + NAD+ <=> 5,10-Methylenetetrahydrofolate + Ammonia + CO2 + NADH + H+ (R01221, EC 1.4.1.27). Catalysed by glycine cleavage system P protein (glycine dehydrogenase) subunit 1: Cwoe_3754; glycine cleavage system P protein (glycine dehydrogenase) subunit 2: Cwoe_3753; dihydrolipoyl dehydrogenase: Cwoe_0768, Cwoe_4396; glycine cleavage system T protein (aminomethyltransferase): Cwoe_3756; glycine cleavage system H protein: Cwoe_3755.

## Leucine biosynthesis, 2-oxoisovalerate => 2-oxoisocaproate (module M00432, complete in this genome)
(1) 3-Methyl-2-oxobutanoic acid + Acetyl-CoA <=> alpha-Isopropylmalate. alpha-Isopropylmalate + CoA <=> Acetyl-CoA + 3-Methyl-2-oxobutanoic acid + H2O (R01213, EC 2.3.3.13). Catalysed by 2-isopropylmalate synthase: Cwoe_3546, Cwoe_3559.
(2) alpha-Isopropylmalate => (2R,3S)-3-Isopropylmalate. alpha-Isopropylmalate <=> 2-Isopropylmaleate + H2O (R03968, EC 4.2.1.33). Catalysed by 3-isopropylmalate/(R)-2-methylmalate dehydratase large subunit: Cwoe_3550; 3-isopropylmalate/(R)-2-methylmalate dehydratase small subunit: Cwoe_3549. Then: (2R,3S)-3-Isopropylmalate <=> 2-Isopropylmaleate + H2O (R04001, EC 4.2.1.33). Catalysed by 3-isopropylmalate/(R)-2-methylmalate dehydratase large subunit: Cwoe_3550; 3-isopropylmalate/(R)-2-methylmalate dehydratase small subunit: Cwoe_3549.
(3) (2R,3S)-3-Isopropylmalate <=> 4-Methyl-2-oxopentanoate. (2R,3S)-3-Isopropylmalate + NAD+ <=> (2S)-2-Isopropyl-3-oxosuccinate + NADH + H+ (R04426, EC 1.1.1.85). Catalysed by 3-isopropylmalate dehydrogenase: Cwoe_3548. Then: 4-Methyl-2-oxopentanoate + CO2 <=> (2S)-2-Isopropyl-3-oxosuccinate (R01652). Non-enzymatic.

## dTDP-L-Rha biosynthesis, Glc-1P => dTDP-L-Rha (module M00793, complete in this genome)
(1) D-Glucose 1-phosphate <=> dTDP-glucose. dTTP + D-Glucose 1-phosphate <=> Diphosphate + dTDP-glucose (R02328, EC 2.7.7.24). Catalysed by glucose-1-phosphate thymidylyltransferase: Cwoe_5787.
(2) dTDP-glucose <=> dTDP-4-oxo-6-deoxy-D-glucose. dTDP-glucose <=> dTDP-4-oxo-6-deoxy-D-glucose + H2O (R06513, EC 4.2.1.46). Catalysed by dTDP-glucose 4,6-dehydratase: Cwoe_5517, Cwoe_5789.
(3) dTDP-4-oxo-6-deoxy-D-glucose <=> dTDP-4-dehydro-beta-L-rhamnose (R06514, EC 5.1.3.13). Catalysed by dTDP-4-dehydrorhamnose 3,5-epimerase: Cwoe_3157.
(4) dTDP-4-dehydro-beta-L-rhamnose <=> dTDP-L-rhamnose. dTDP-L-rhamnose + NADP+ <=> dTDP-4-dehydro-beta-L-rhamnose + NADPH + H+ (R02777, EC 1.1.1.133). Catalysed by dTDP-4-dehydrorhamnose reductase: Cwoe_5788.

## Lipoic acid biosynthesis, plants and bacteria, octanoyl-ACP => dihydrolipoyl-E2/H (module M00881, complete in this genome)
(1) Octanoyl-[acp] <=> [Lipoyl-carrier protein E2]-N6-octanoyl-L-lysine. Octanoyl-[acp] + Lipoyl-carrier protein E2 <=> [Lipoyl-carrier protein E2]-N6-octanoyl-L-lysine + Acyl-carrier protein (R12427, EC 2.3.1.181). Catalysed by lipoyl(octanoyl) transferase: Cwoe_0744.
(2) [Lipoyl-carrier protein E2]-N6-octanoyl-L-lysine <=> Enzyme N6-(dihydrolipoyl)lysine. [Lipoyl-carrier protein E2]-N6-octanoyl-L-lysine + [Fe-S] cluster scaffold protein carrying a [4Fe-4S]2+ cluster + 2 S-Adenosyl-L-methionine + 2 Reduced [2Fe-2S] ferredoxin + 8 H+ <=> Enzyme N6-(dihydrolipoyl)lysine + [Fe-S] cluster scaffold protein + 2 Hydrogen sulfide + 4 Fe2+ + 2 L-Methionine + 2 5'-Deoxyadenosine + 2 Oxidized [2Fe-2S] ferredoxin (R12423, EC 2.8.1.8). Catalysed by lipoyl synthase: Cwoe_0743.
(3) From the substrate of step 1: Octanoyl-[acp] <=> [Glycine cleavage system H]-N6-octanoyl-L-lysine. Octanoyl-[acp] + Glycine cleavage system H <=> [Glycine cleavage system H]-N6-octanoyl-L-lysine + Acyl-carrier protein (R12428, EC 2.3.1.181). Catalysed by lipoyl(octanoyl) transferase: Cwoe_0744.
(4) [Glycine cleavage system H]-N6-octanoyl-L-lysine <=> Dihydrolipoylprotein. [Glycine cleavage system H]-N6-octanoyl-L-lysine + [Fe-S] cluster scaffold protein carrying a [4Fe-4S]2+ cluster + 2 S-Adenosyl-L-methionine + 2 Reduced [2Fe-2S] ferredoxin + 8 H+ <=> Dihydrolipoylprotein + [Fe-S] cluster scaffold protein + 2 Hydrogen sulfide + 4 Fe2+ + 2 L-Methionine + 2 5'-Deoxyadenosine + 2 Oxidized [2Fe-2S] ferredoxin (R12424, EC 2.8.1.8). Catalysed by lipoyl synthase: Cwoe_0743.

## Proline biosynthesis, glutamate => proline (module M00015, complete in this genome)
(1) L-Glutamate <=> L-Glutamyl 5-phosphate. ATP + L-Glutamate <=> ADP + L-Glutamyl 5-phosphate (R00239, EC 2.7.2.11). Catalysed by glutamate 5-kinase: Cwoe_2670.
(2) L-Glutamyl 5-phosphate <=> L-Glutamate 5-semialdehyde. L-Glutamate 5-semialdehyde + Orthophosphate + NADP+ <=> L-Glutamyl 5-phosphate + NADPH + H+ (R03313, EC 1.2.1.41). Catalysed by glutamate-5-semialdehyde dehydrogenase: Cwoe_2672.
(3) L-Glutamate 5-semialdehyde <=> (S)-1-Pyrroline-5-carboxylate. L-Glutamate 5-semialdehyde <=> (S)-1-Pyrroline-5-carboxylate + H2O (R03314). Non-enzymatic.
(4) (S)-1-Pyrroline-5-carboxylate <=> L-Proline. L-Proline + NADP+ <=> (S)-1-Pyrroline-5-carboxylate + NADPH + H+ (R01251, EC 1.5.1.2). Catalysed by pyrroline-5-carboxylate reductase: Cwoe_3521.

## Pyruvate oxidation, pyruvate => acetyl-CoA (module M00307, complete in this genome)
(1) Pyruvate + Thiamin diphosphate => 2-(alpha-Hydroxyethyl)thiamine diphosphate. Pyruvate + Thiamin diphosphate <=> 2-(alpha-Hydroxyethyl)thiamine diphosphate + CO2 (R00014, EC 1.2.4.1, 2.2.1.6). Catalysed by pyruvate dehydrogenase E1 component subunit alpha: Cwoe_2191, Cwoe_4399, Cwoe_5216; pyruvate dehydrogenase E1 component subunit beta: Cwoe_2192, Cwoe_4398, Cwoe_5215; pyruvate dehydrogenase E1 component: Cwoe_0670; acetolactate synthase I/II/III large subunit: Cwoe_2248, Cwoe_2671, Cwoe_3352, Cwoe_3580, Cwoe_4046, Cwoe_5857; acetolactate synthase I/III small subunit: Cwoe_3579.
(2) 2-(alpha-Hydroxyethyl)thiamine diphosphate + Enzyme N6-(lipoyl)lysine <=> [Dihydrolipoyllysine-residue acetyltransferase] S-acetyldihydrolipoyllysine + Thiamin diphosphate (R03270, EC 1.2.4.1). Catalysed by pyruvate dehydrogenase E1 component subunit alpha: Cwoe_2191, Cwoe_4399, Cwoe_5216; pyruvate dehydrogenase E1 component subunit beta: Cwoe_2192, Cwoe_4398, Cwoe_5215; pyruvate dehydrogenase E1 component: Cwoe_0670.
(3) [Dihydrolipoyllysine-residue acetyltransferase] S-acetyldihydrolipoyllysine => Acetyl-CoA + Enzyme N6-(dihydrolipoyl)lysine. Acetyl-CoA + Enzyme N6-(dihydrolipoyl)lysine <=> CoA + [Dihydrolipoyllysine-residue acetyltransferase] S-acetyldihydrolipoyllysine (R02569, EC 2.3.1.12). Catalysed by pyruvate dehydrogenase E2 component (dihydrolipoyllysine-residue acetyltransferase): Cwoe_0671, Cwoe_0765, Cwoe_1945, Cwoe_2193, Cwoe_2751, Cwoe_2774, Cwoe_4078, Cwoe_4316, Cwoe_4397, Cwoe_4401, Cwoe_5079.
* Alternative to steps 1-3: Pyruvate <=> Acetyl-CoA. Pyruvate + CoA + NAD+ <=> Acetyl-CoA + CO2 + NADH + H+ (R00209, EC 1.2.1.104). Catalysed by pyruvate dehydrogenase E1 component subunit alpha: Cwoe_2191, Cwoe_4399, Cwoe_5216; pyruvate dehydrogenase E1 component subunit beta: Cwoe_2192, Cwoe_4398, Cwoe_5215; pyruvate dehydrogenase E1 component: Cwoe_0670; dihydrolipoyl dehydrogenase: Cwoe_0768, Cwoe_4396; pyruvate dehydrogenase E2 component (dihydrolipoyllysine-residue acetyltransferase): Cwoe_0671, Cwoe_0765, Cwoe_1945, Cwoe_2193, Cwoe_2751, Cwoe_2774, Cwoe_4078, Cwoe_4316, Cwoe_4397, Cwoe_4401, Cwoe_5079. Alternatively: 2 Reduced ferredoxin + Acetyl-CoA + CO2 + 2 H+ <=> 2 Oxidized ferredoxin + Pyruvate + CoA (R01196, EC 1.2.7.11). Catalysed by 2-oxoglutarate/2-oxoacid ferredoxin oxidoreductase subunit alpha: Cwoe_4712; 2-oxoglutarate/2-oxoacid ferredoxin oxidoreductase subunit beta: Cwoe_4711.
(4) Enzyme N6-(dihydrolipoyl)lysine <=> Enzyme N6-(lipoyl)lysine. Reaction R07618 (Cwoe_0768, Cwoe_4396), as in step 6 of module M00009.

## Arginine biosynthesis, ornithine => arginine (module M00844, complete in this genome)
(1) Carbamoyl phosphate + L-Ornithine <=> L-Citrulline. Carbamoyl phosphate + L-Ornithine <=> Orthophosphate + L-Citrulline (R01398, EC 2.1.3.3). Catalysed by ornithine carbamoyltransferase: Cwoe_0778.
(2) L-Citrulline + L-Aspartate <=> N-(L-Arginino)succinate. ATP + L-Citrulline + L-Aspartate <=> AMP + Diphosphate + N-(L-Arginino)succinate (R01954, EC 6.3.4.5). Catalysed by argininosuccinate synthase: Cwoe_3610.
(3) N-(L-Arginino)succinate <=> L-Arginine + Fumarate. N-(L-Arginino)succinate <=> Fumarate + L-Arginine (R01086, EC 4.3.2.1). Catalysed by argininosuccinate lyase: Cwoe_3544.

## Cysteine biosynthesis, serine => cysteine (module M00021, complete in this genome)
(1) L-Serine <=> O-Acetyl-L-serine. L-Serine + Acetyl-CoA <=> O-Acetyl-L-serine + CoA (R00586, EC 2.3.1.30). Catalysed by serine O-acetyltransferase: Cwoe_3592.
(2) O-Acetyl-L-serine + Hydrogen sulfide <=> L-Cysteine. O-Acetyl-L-serine + Hydrogen sulfide <=> L-Cysteine + Acetate (R00897, EC 2.5.1.47). Catalysed by cysteine synthase: Cwoe_3593.

## Proline degradation, proline => glutamate (module M00970, complete in this genome)
(1) L-Proline <=> (S)-1-Pyrroline-5-carboxylate. L-Proline + Quinone <=> (S)-1-Pyrroline-5-carboxylate + Hydroquinone (R01253, EC 1.5.5.2). Catalysed by proline dehydrogenase: Cwoe_0662, Cwoe_3164; RHH-type transcriptional regulator, proline utilization regulon repressor / proline dehydrogenase / delta 1-pyrroline-5-carboxylate dehydrogenase: Cwoe_3163.
(2) (S)-1-Pyrroline-5-carboxylate <=> L-Glutamate 5-semialdehyde. L-Glutamate 5-semialdehyde <=> (S)-1-Pyrroline-5-carboxylate + H2O (R03314). Non-enzymatic.
(3) L-Glutamate 5-semialdehyde <=> L-Glutamate. L-Glutamate 5-semialdehyde + NADP+ + H2O <=> L-Glutamate + NADPH + H+ (R13148, EC 1.2.1.88). Catalysed by RHH-type transcriptional regulator, proline utilization regulon repressor / proline dehydrogenase / delta 1-pyrroline-5-carboxylate dehydrogenase: Cwoe_3163.

## Reductive citrate cycle (Arnon-Buchanan cycle) (module M00173, partly present)
(1) Acetyl-CoA <=> Pyruvate. Reaction R01196 (Cwoe_4712, Cwoe_4711), as in the alternative to steps 1-3 of module M00307.
(2) Pyruvate <=> Phosphoenolpyruvate. ATP + Pyruvate + Orthophosphate <=> AMP + Phosphoenolpyruvate + Diphosphate (R00206, EC 2.7.9.1). Catalysed by pyruvate, orthophosphate dikinase: Cwoe_3104.
(3) Phosphoenolpyruvate <=> Oxaloacetate. Orthophosphate + Oxaloacetate <=> H2O + Phosphoenolpyruvate + CO2 (R00345, EC 4.1.1.31). Catalysed by phosphoenolpyruvate carboxylase: Cwoe_3418.
* Alternative to steps 2-3: Pyruvate <=> Oxaloacetate. ATP + Pyruvate + HCO3- <=> ADP + Orthophosphate + Oxaloacetate (R00344, EC 6.4.1.1). Catalysed by pyruvate carboxylase: Cwoe_2457.
(4) Oxaloacetate <=> (S)-Malate. Reaction R00342 (Cwoe_5280), as in step 10 of module M00009.
(5) (S)-Malate <=> Fumarate. Reaction R01082 (Cwoe_5854), as in step 9 of module M00009.
(6) Fumarate <=> Succinate. Reaction R02164 (Cwoe_5261, Cwoe_5284, Cwoe_5260, Cwoe_5285, Cwoe_5262, Cwoe_5286), as in step 8 of module M00009.
(7) Succinate <=> Succinyl-CoA. Reaction R00405 (Cwoe_4215, Cwoe_5544, Cwoe_5543), as in step 7 of module M00009.
(8) Succinyl-CoA <=> 2-Oxoglutarate. Reaction R01197 (Cwoe_4712, Cwoe_4711), as in the alternative to steps 4-5 of module M00009.
(9) 2-Oxoglutarate <=> Isocitrate. Reaction R00267 (Cwoe_0911), as in step 3 of module M00009.
(10) Isocitrate <=> cis-Aconitate. Reaction R01900 (Cwoe_0997), as in step 2 of module M00009.
(11) cis-Aconitate <=> Citrate. Reaction R01325 (Cwoe_0997), as in step 2 of module M00009.
(12) Citrate <=> (3S)-Citryl-CoA. Reaction R01322. No gene is listed for this step.
(13) (3S)-Citryl-CoA <=> Oxaloacetate + Acetyl-CoA. Reaction R00354. No gene is listed for this step.

## De novo purine biosynthesis, PRPP + glutamine => IMP (module M00048, partly present)
(1) 5-Phospho-alpha-D-ribose 1-diphosphate + L-Glutamine <=> 5-Phosphoribosylamine. 5-Phosphoribosylamine + Diphosphate + L-Glutamate <=> L-Glutamine + 5-Phospho-alpha-D-ribose 1-diphosphate + H2O (R01072, EC 2.4.2.14). Catalysed by amidophosphoribosyltransferase: Cwoe_0824.
(2) 5-Phosphoribosylamine <=> 5'-Phosphoribosylglycinamide. ATP + 5-Phosphoribosylamine + Glycine <=> ADP + Orthophosphate + 5'-Phosphoribosylglycinamide (R04144, EC 6.3.4.13). Catalysed by phosphoribosylamine---glycine ligase: Cwoe_0807.
(3) 5'-Phosphoribosylglycinamide <=> 5'-Phosphoribosyl-N-formylglycinamide. 10-Formyltetrahydrofolate + 5'-Phosphoribosylglycinamide <=> Tetrahydrofolate + 5'-Phosphoribosyl-N-formylglycinamide (R04325, EC 2.1.2.2). Catalysed by phosphoribosylglycinamide formyltransferase 1: Cwoe_0826.
(4) 5'-Phosphoribosyl-N-formylglycinamide <=> 2-(Formamido)-N1-(5'-phosphoribosyl)acetamidine. ATP + 5'-Phosphoribosyl-N-formylglycinamide + L-Glutamine + H2O <=> ADP + Orthophosphate + 2-(Formamido)-N1-(5'-phosphoribosyl)acetamidine + L-Glutamate (R04463, EC 6.3.5.3). Catalysed by phosphoribosylformylglycinamidine synthase subunit PurS: Cwoe_0820; phosphoribosylformylglycinamidine synthase subunit PurQ / glutaminase: Cwoe_0821; phosphoribosylformylglycinamidine synthase subunit PurL: Cwoe_0822.
(5) 2-(Formamido)-N1-(5'-phosphoribosyl)acetamidine <=> Aminoimidazole ribotide. ATP + 2-(Formamido)-N1-(5'-phosphoribosyl)acetamidine <=> ADP + Orthophosphate + Aminoimidazole ribotide (R04208, EC 6.3.3.1). Catalysed by phosphoribosylformylglycinamidine cyclo-ligase: Cwoe_0406.
(6) Aminoimidazole ribotide <=> 5-Carboxyamino-1-(5-phospho-D-ribosyl)imidazole. Reaction R07404. No gene is listed for this step.
(7) 5-Carboxyamino-1-(5-phospho-D-ribosyl)imidazole <=> 1-(5-Phospho-D-ribosyl)-5-amino-4-imidazolecarboxylate (R07405, EC 5.4.99.18). Catalysed by 5-(carboxyamino)imidazole ribonucleotide mutase: Cwoe_0808.
(8) 1-(5-Phospho-D-ribosyl)-5-amino-4-imidazolecarboxylate <=> 1-(5'-Phosphoribosyl)-5-amino-4-(N-succinocarboxamide)-imidazole. ATP + 1-(5-Phospho-D-ribosyl)-5-amino-4-imidazolecarboxylate + L-Aspartate <=> ADP + Orthophosphate + 1-(5'-Phosphoribosyl)-5-amino-4-(N-succinocarboxamide)-imidazole (R04591, EC 6.3.2.6). Catalysed by phosphoribosylaminoimidazole-succinocarboxamide synthase: Cwoe_0819.
